AGORA2 Streptococcus agalactiae GB00226: genome-scale metabolic model of Streptococcus agalactiae GB00226 (version 2.01)
AGORA2 reconstructs the metabolism of human-associated microbes: drafts from KBase/ModelSEED refined with the DEMETER pipeline (Heinken et al. 2023, PMID 36658342).

The model has 2187 reactions, 1972 metabolites and 886 genes. Metabolites by compartment: cytosol 1509, extracellular space 463.

Subsystems (reactions, genes):
- Exchange/demand reaction: 477, 123
- Transport, extracellular: 468, 128
- Drug metabolism: 174, 5
- Glycerophospholipid metabolism: 131, 42
- Fatty acid synthesis: 120, 9
- Nucleotide interconversion: 70, 50
- Cell wall biosynthesis: 60, 33
- Glycolysis/gluconeogenesis: 32, 44
- Folate metabolism: 28, 27
- Xenobiotics metabolism: 26, 22
- Methionine and cysteine metabolism: 24, 30
- Pyruvate metabolism: 22, 37
- Pyrimidine synthesis: 22, 21
- Ubiquinone and other terpenoid-quinone biosynthesis: 20, 2
- Pentose phosphate pathway: 19, 28
- Starch and sucrose metabolism: 19, 12
- Arginine and proline metabolism: 18, 25
- Pentose and glucuronate interconversions: 18, 23
- Aminosugar metabolism: 18, 24
- Peptide metabolism: 18, 2
- Glycine, serine, alanine, and threonine metabolism: 17, 20
- Fructose and mannose metabolism: 16, 25
- Flavonoid, isoflavonoid, and polyphenol metabolism: 16, 12
- Purine catabolism: 14, 17
- NAD metabolism: 14, 17
- Vitamin B2 metabolism: 13, 15
- Reactions with no subsystem: 13, 19
- Pyrimidine catabolism: 12, 13
- Valine, leucine, and isoleucine metabolism: 12, 6
- Histidine metabolism: 12, 4
- Fatty acid oxidation: 11, 11
- Purine synthesis: 11, 11
- Phenylalanine metabolism: 11, 14
- CoA synthesis: 10, 11
- Propanoate metabolism: 10, 18
- Vitamin B12 metabolism: 10, 0
- Miscellaneous: 10, 15
- Thiamine metabolism: 10, 18
- Alanine and aspartate metabolism: 8, 8
- Terpenoid backbone biosynthesis: 8, 6
- Galactose metabolism: 8, 9
- Vitamin B6 metabolism: 7, 8
- Heme synthesis: 7, 1
- Squalene and cholesterol synthesis: 7, 14
- Tryptophan metabolism: 6, 6
- Inositol phosphate metabolism: 6, 5
- Beta-alanine metabolism: 5, 10
- Lysine metabolism: 5, 4
- Butanoate metabolism: 5, 10
- Sulfur metabolism: 5, 11
- Glutamate metabolism: 5, 5
- Glutathione metabolism: 5, 6
- Urea cycle: 5, 5
- Tyrosine metabolism: 4, 9
- Nucleotide salvage pathway: 4, 9
- Nucleotide sugar metabolism: 4, 9
- Tetrahydrobiopterin metabolism: 4, 3
- Cholesterol metabolism: 4, 3
- Glyoxylate and dicarboxylate metabolism: 4, 5
- O-glycan degradation: 4, 1
- Vitamin A metabolism: 4, 7
- Bile acid metabolism: 3, 6
- Geraniol degradation: 3, 5
- Fatty acid biosynthesis: 3, 1
- Benzoate degradation: 2, 3
- Zeatin biosynthesis: 2, 2
- Toluene degradation: 2, 2
- Plant polysaccharide degradation: 2, 2
- N-glycan degradation: 2, 1
- Ascorbate and aldarate metabolism: 2, 4
- Biotin metabolism: 2, 5
- Atrazine degradation: 2, 4
- C5-branched dibasic acid metabolism: 2, 4
- tRNA Charging: 2, 1
- Bile acid synthesis: 2, 5
- Lipopolysaccharide biosynthesis: 2, 3
- Histone phosphorylation: 2, 4
- Limonene and pinene degradation: 2, 2
- Unassigned: 2, 7
- Selenoamino acid metabolism: 2, 4
- ROS detoxification: 2, 2
- Taurine and hypotaurine metabolism: 2, 4
- Others: 2, 6
- Carbon fixation pathways in prokaryotes: 1, 1
- Steroid metabolism: 1, 1
- Sphingolipid metabolism: 1, 2
- Biosynthesis of siderophore group nonribosomal peptides: 1, 3
- Primary amine metabolism: 1, 5
- Citric acid cycle: 1, 2
- Cyanoamino acid metabolism: 1, 3
- Oxidative phosphorylation: 1, 2
- Lipoate metabolism: 1, 2
- CoA catabolism: 1, 1